Pathway: Metabolic pathways - Georgenia wutianyii (part 3 of 5)
KEGG pathway gez01100
Organism: Georgenia wutianyii (Prokaryotes > Bacteria > Actinomycetota > Georgenia)
Projected from a reference pathway through KEGG orthologs, so not all of it need apply to this organism.
Only part of this genome's gene assignments is listed here.

## Further reactions
  Butyryl-[acp] + Malonyl-[acyl-carrier protein] <=> 3-Oxohexanoyl-[acp]. Butyryl-[acp] + Malonyl-[acyl-carrier protein] <=> 3-Oxohexanoyl-[acp] + CO2 + Acyl-carrier protein (R04952, EC 2.3.1.179). Catalysed by 3-oxoacyl-[acyl-carrier-protein] synthase II: FE251_05910.
  3-Oxohexanoyl-[acp] <=> (3R)-3-Hydroxyhexanoyl-[acyl-carrier protein]. (3R)-3-Hydroxyhexanoyl-[acyl-carrier protein] + NADP+ <=> 3-Oxohexanoyl-[acp] + NADPH + H+ (R04953, EC 1.1.1.100). Catalysed by 3-oxoacyl-[acyl-carrier protein] reductase: FE251_10660, FE251_14325, FE251_14575.
  Hexanoyl-[acp] + Malonyl-[acyl-carrier protein] <=> 3-Oxooctanoyl-[acp]. Hexanoyl-[acp] + Malonyl-[acyl-carrier protein] <=> 3-Oxooctanoyl-[acp] + CO2 + Acyl-carrier protein (R04957, EC 2.3.1.179). Catalysed by 3-oxoacyl-[acyl-carrier-protein] synthase II: FE251_05910.
  3-Oxooctanoyl-[acp] <=> (3R)-3-Hydroxyoctanoyl-[acyl-carrier protein]. (3R)-3-Hydroxyoctanoyl-[acyl-carrier protein] + NADP+ <=> 3-Oxooctanoyl-[acp] + NADPH + H+ (R04536, EC 1.1.1.100). Catalysed by 3-oxoacyl-[acyl-carrier protein] reductase: FE251_10660, FE251_14325, FE251_14575.
  Octanoyl-[acp] + Malonyl-[acyl-carrier protein] <=> 3-Oxodecanoyl-[acp]. Octanoyl-[acp] + Malonyl-[acyl-carrier protein] <=> 3-Oxodecanoyl-[acp] + CO2 + Acyl-carrier protein (R04960, EC 2.3.1.179). Catalysed by 3-oxoacyl-[acyl-carrier-protein] synthase II: FE251_05910.
  3-Oxodecanoyl-[acp] <=> (3R)-3-Hydroxydecanoyl-[acyl-carrier protein]. (3R)-3-Hydroxydecanoyl-[acyl-carrier protein] + NADP+ <=> 3-Oxodecanoyl-[acp] + NADPH (R04534, EC 1.1.1.100). Catalysed by 3-oxoacyl-[acyl-carrier protein] reductase: FE251_10660, FE251_14325, FE251_14575.
  Decanoyl-[acp] + Malonyl-[acyl-carrier protein] <=> 3-Oxododecanoyl-[acp]. Decanoyl-[acp] + Malonyl-[acyl-carrier protein] <=> 3-Oxododecanoyl-[acp] + CO2 + Acyl-carrier protein (R04963, EC 2.3.1.179). Catalysed by 3-oxoacyl-[acyl-carrier-protein] synthase II: FE251_05910.
  3-Oxododecanoyl-[acp] <=> (3R)-3-Hydroxydodecanoyl-[acyl-carrier protein]. (3R)-3-Hydroxydodecanoyl-[acyl-carrier protein] + NADP+ <=> 3-Oxododecanoyl-[acp] + NADPH + H+ (R04964, EC 1.1.1.100). Catalysed by 3-oxoacyl-[acyl-carrier protein] reductase: FE251_10660, FE251_14325, FE251_14575.
  Dodecanoyl-[acyl-carrier protein] + Malonyl-[acyl-carrier protein] <=> 3-Oxotetradecanoyl-[acp]. Dodecanoyl-[acyl-carrier protein] + Malonyl-[acyl-carrier protein] <=> 3-Oxotetradecanoyl-[acp] + CO2 + Acyl-carrier protein (R04726, EC 2.3.1.179). Catalysed by 3-oxoacyl-[acyl-carrier-protein] synthase II: FE251_05910.
  3-Oxotetradecanoyl-[acp] <=> (3R)-3-Hydroxytetradecanoyl-[acyl-carrier protein]. (3R)-3-Hydroxytetradecanoyl-[acyl-carrier protein] + NADP+ <=> 3-Oxotetradecanoyl-[acp] + NADPH + H+ (R04566, EC 1.1.1.100). Catalysed by 3-oxoacyl-[acyl-carrier protein] reductase: FE251_10660, FE251_14325, FE251_14575.
  Tetradecanoyl-[acp] + Malonyl-[acyl-carrier protein] <=> 3-Oxohexadecanoyl-[acp]. Tetradecanoyl-[acp] + Malonyl-[acyl-carrier protein] <=> 3-Oxohexadecanoyl-[acp] + CO2 + Acyl-carrier protein (R04968, EC 2.3.1.179). Catalysed by 3-oxoacyl-[acyl-carrier-protein] synthase II: FE251_05910.
  3-Oxohexadecanoyl-[acp] <=> (3R)-3-Hydroxypalmitoyl-[acyl-carrier protein]. (3R)-3-Hydroxypalmitoyl-[acyl-carrier protein] + NADP+ <=> 3-Oxohexadecanoyl-[acp] + NADPH + H+ (R04543, EC 1.1.1.100). Catalysed by 3-oxoacyl-[acyl-carrier protein] reductase: FE251_10660, FE251_14325, FE251_14575.
  Palmitoyl-CoA <=> trans-Hexadec-2-enoyl-CoA. Palmitoyl-CoA + FAD <=> trans-Hexadec-2-enoyl-CoA + FADH2 (R01279, EC 1.3.3.6). Catalysed by acyl-CoA oxidase: FE251_14310.
  Tetradecanoyl-CoA <=> trans-Tetradec-2-enoyl-CoA. Tetradecanoyl-CoA + FAD <=> trans-Tetradec-2-enoyl-CoA + FADH2 (R03990, EC 1.3.3.6). Catalysed by acyl-CoA oxidase: FE251_14310.
  Lauroyl-CoA <=> 2-trans-Dodecenoyl-CoA. Lauroyl-CoA + FAD <=> 2-trans-Dodecenoyl-CoA + FADH2 (R03857, EC 1.3.3.6). Catalysed by acyl-CoA oxidase: FE251_14310.
  Decanoyl-CoA <=> trans-Dec-2-enoyl-CoA. Decanoyl-CoA + FAD <=> trans-Dec-2-enoyl-CoA + FADH2 (R04754, EC 1.3.3.6). Catalysed by acyl-CoA oxidase: FE251_14310.
  Octanoyl-CoA <=> trans-Oct-2-enoyl-CoA. Octanoyl-CoA + FAD <=> trans-Oct-2-enoyl-CoA + FADH2 (R03777, EC 1.3.3.6). Catalysed by acyl-CoA oxidase: FE251_14310.
  Hexanoyl-CoA <=> trans-Hex-2-enoyl-CoA. Hexanoyl-CoA + FAD <=> trans-Hex-2-enoyl-CoA + FADH2 (R04751, EC 1.3.3.6). Catalysed by acyl-CoA oxidase: FE251_14310.
  3-Oxohexanoyl-CoA <=> Butanoyl-CoA + Acetyl-CoA. Acetyl-CoA + Butanoyl-CoA <=> CoA + 3-Oxohexanoyl-CoA (R01177, EC 2.3.1.9). Catalysed by acetyl-CoA C-acetyltransferase: FE251_14320.
  Butanoyl-CoA <=> Crotonoyl-CoA. Butanoyl-CoA + FAD <=> FADH2 + Crotonoyl-CoA (R01175, EC 1.3.3.6). Catalysed by acyl-CoA oxidase: FE251_14310.
  Acetoacetyl-CoA <=> Acetyl-CoA. 2 Acetyl-CoA <=> CoA + Acetoacetyl-CoA (R00238, EC 2.3.1.9). Catalysed by acetyl-CoA C-acetyltransferase: FE251_14320.
  Propanoyl-CoA <=> (S)-Methylmalonyl-CoA. ATP + Propanoyl-CoA + HCO3- <=> ADP + Orthophosphate + (S)-Methylmalonyl-CoA (R01859, EC 6.4.1.3). Catalysed by acetyl-CoA/propionyl-CoA/long-chain acyl-CoA carboxylase, biotin carboxylase, biotin carboxyl carrier protein: FE251_02735; propionyl-CoA/long-chain acyl-CoA carboxylase carboxyl transferase subunit: FE251_02775.
  Long-chain trans-2-enoyl-[acyl-carrier protein] => Long-chain acyl-[acyl-carrier protein]. Long-chain acyl-[acyl-carrier protein] + NAD+ <=> Long-chain trans-2-enoyl-[acyl-carrier protein] + NADH + H+ (R13261, EC 1.3.1.118). Catalysed by meromycolic acid enoyl-[acyl-carrier protein] reductase: fabI (FE251_06575).
  Very-long-chain trans-2-enoyl-[acyl-carrier protein] => Very-long-chain acyl-[acyl-carrier protein]. Very-long-chain acyl-[acyl-carrier protein] + NAD+ <=> Very-long-chain trans-2-enoyl-[acyl-carrier protein] + NADH + H+ (R13265, EC 1.3.1.118). Catalysed by meromycolic acid enoyl-[acyl-carrier protein] reductase: fabI.
  Ultra-long-chain mono-unsaturated trans-2-enoyl-[acyl-carrier protein] <=> Ultra-long-chain mono-unsaturated acyl-[acyl-carrier protein]. Ultra-long-chain mono-unsaturated acyl-[acyl-carrier protein] + NAD+ <=> Ultra-long-chain mono-unsaturated trans-2-enoyl-[acyl-carrier protein] + NADH + H+ (R13269, EC 1.3.1.118). Catalysed by meromycolic acid enoyl-[acyl-carrier protein] reductase: fabI.
  Ultra-long-chain di-unsaturated trans-2-enoyl-[acyl-carrier protein] <=> Ultra-long-chain di-unsaturated acyl-[acyl-carrier protein]. Ultra-long-chain di-unsaturated acyl-[acyl-carrier protein] + NAD+ <=> Ultra-long-chain di-unsaturated trans-2-enoyl-[acyl-carrier protein] + NADH + H+ (R13273, EC 1.3.1.118). Catalysed by meromycolic acid enoyl-[acyl-carrier protein] reductase: fabI.
  Catechol <=> 2-Hydroxymuconate semialdehyde. Catechol + Oxygen <=> 2-Hydroxymuconate semialdehyde (R00816, EC 1.13.11.2). Catalysed by catechol 2,3-dioxygenase: FE251_06845.
  2-Hydroxymuconate semialdehyde <=> 2-Hydroxy-2,4-pentadienoate. 2-Hydroxy-2,4-pentadienoate + Formate <=> 2-Hydroxymuconate semialdehyde + H2O (R02604, EC 3.7.1.9). Catalysed by 2-hydroxymuconate-semialdehyde hydrolase: FE251_04640.
  Acetaldehyde <=> Acetyl-CoA. Acetaldehyde + CoA + NAD+ <=> Acetyl-CoA + NADH + H+ (R00228, EC 1.2.1.10). Catalysed by acetaldehyde dehydrogenase / alcohol dehydrogenase: adhE (FE251_02440).
  4-Methylcatechol <=> 2-Hydroxy-5-methyl-cis,cis-muconic semialdehyde. 4-Methylcatechol + Oxygen <=> 2-Hydroxy-5-methyl-cis,cis-muconic semialdehyde (R05295, EC 1.13.11.2). Catalysed by catechol 2,3-dioxygenase: FE251_06845.
  2-Hydroxy-5-methyl-cis,cis-muconic semialdehyde <=> 2-Hydroxy-cis-hex-2,4-dienoate. 2-Hydroxy-5-methyl-cis,cis-muconic semialdehyde + H2O <=> Formate + 2-Hydroxy-cis-hex-2,4-dienoate (R05865, EC 3.7.1.9). Catalysed by 2-hydroxymuconate-semialdehyde hydrolase: FE251_04640.
  OPC8-CoA <=> trans-2-Enoyl-OPC8-CoA. OPC8-CoA + FAD <=> trans-2-Enoyl-OPC8-CoA + FADH2 (R07888, EC 1.3.3.6). Catalysed by acyl-CoA oxidase: FE251_14310.
  OPC6-CoA <=> trans-2-Enoyl-OPC6-CoA. OPC6-CoA + FAD <=> trans-2-Enoyl-OPC6-CoA + FADH2 (R07892, EC 1.3.3.6). Catalysed by acyl-CoA oxidase: FE251_14310.
  OPC4-CoA <=> trans-2-Enoyl-OPC4-CoA. OPC4-CoA + FAD <=> trans-2-Enoyl-OPC4-CoA + FADH2 (R07896, EC 1.3.3.6). Catalysed by acyl-CoA oxidase: FE251_14310.
  2-Oxoglutarate <=> L-Glutamate. L-Glutamate + NADP+ + H2O <=> 2-Oxoglutarate + Ammonia + NADPH + H+ (R00248, EC 1.4.1.13, 1.4.1.4). Catalysed by glutamate dehydrogenase (NADP+): FE251_14300; glutamate synthase (NADPH) large chain: gltB (FE251_08125); glutamate synthase (NADPH) small chain: FE251_08120.
  D-Erythrose 4-phosphate + Glycerone phosphate <=> Sedoheptulose 1,7-bisphosphate. Sedoheptulose 1,7-bisphosphate <=> Glycerone phosphate + D-Erythrose 4-phosphate (R01829, EC 4.1.2.13). Catalysed by fructose-bisphosphate aldolase, class II: fbaA.
  5'-Methylthioadenosine <=> 5-Methylthio-D-ribose. 5'-Methylthioadenosine + H2O <=> Adenine + 5-Methylthio-D-ribose (R01401, EC 3.2.2.9). Catalysed by adenosylhomocysteine nucleosidase: mtnN.
  5'-Methylthioadenosine <=> S-Methyl-5-thio-D-ribose 1-phosphate. 5'-Methylthioadenosine + Orthophosphate <=> Adenine + S-Methyl-5-thio-D-ribose 1-phosphate (R01402, EC 2.4.2.28). Catalysed by purine-nucleoside/S-methyl-5'-thioadenosine phosphorylase / adenosine deaminase: pgeF.
  Dolichyl phosphate D-mannose + [Protein]-L-serine <=> (Man)1 (Ser/Thr)1. Dolichyl phosphate D-mannose + [Protein]-L-serine <=> Dolichyl phosphate + G13027 (R07620, EC 2.4.1.109). Catalysed by dolichyl-phosphate-mannose-protein mannosyltransferase: FE251_02115.
  5-Oxopentanoate <=> Glutarate. 5-Oxopentanoate + NAD+ + H2O <=> Glutarate + NADH + H+ (R02401, EC 1.2.1.20). Catalysed by succinate-semialdehyde dehydrogenase / glutarate-semialdehyde dehydrogenase: FE251_04660.
  D-Glycerate <=> 2-Phospho-D-glycerate. D-Glycerate + ATP <=> 2-Phospho-D-glycerate + ADP (R08572, EC 2.7.1.165). Catalysed by glycerate 2-kinase: FE251_08940, FE251_11405.
  L-Glutamate <=> L-Glutamyl-tRNA(Glu). tRNA(Glu) + L-Glutamate + ATP <=> L-Glutamyl-tRNA(Glu) + Diphosphate + AMP (R05578, EC 6.1.1.17). Catalysed by glutamyl-tRNA synthetase: FE251_11305.
  Protoporphyrinogen IX <=> Protoporphyrin. Protoporphyrinogen IX + 3 Quinone <=> Protoporphyrin + 3 Hydroquinone (R09489, EC 1.3.5.3). Catalysed by menaquinone-dependent protoporphyrinogen oxidase: FE251_10645.
  Protoporphyrin <=> Heme. Protoporphyrin + Fe2+ <=> Heme + 2 H+ (R00310, EC 4.98.1.1). Catalysed by protoporphyrin/coproporphyrin ferrochelatase: FE251_06775.
  2-Phosphoglycolate <=> Glycolate. 2-Phosphoglycolate + H2O <=> Glycolate + Orthophosphate (R01334, EC 3.1.3.18). Catalysed by phosphoglycolate phosphatase: FE251_03725, FE251_09890.
  Malonyl-[acp] methyl ester <=> 3-Ketoglutaryl-[acp] methyl ester. Malonyl-[acp] methyl ester + Malonyl-[acyl-carrier protein] <=> 3-Ketoglutaryl-[acp] methyl ester + CO2 + Acyl-carrier protein (R10115, EC 2.3.1.179). Catalysed by 3-oxoacyl-[acyl-carrier-protein] synthase II: FE251_05910.
  3-Ketoglutaryl-[acp] methyl ester <=> 3-Hydroxyglutaryl-[acp] methyl ester. 3-Ketoglutaryl-[acp] methyl ester + NADPH + H+ <=> 3-Hydroxyglutaryl-[acp] methyl ester + NADP+ (R10116, EC 1.1.1.100). Catalysed by 3-oxoacyl-[acyl-carrier protein] reductase: FE251_10660, FE251_14325, FE251_14575.
  Glutaryl-[acp] methyl ester <=> 3-Ketopimeloyl-[acp] methyl ester. Glutaryl-[acp] methyl ester + Malonyl-[acyl-carrier protein] <=> 3-Ketopimeloyl-[acp] methyl ester + CO2 + Acyl-carrier protein (R10119, EC 2.3.1.179). Catalysed by 3-oxoacyl-[acyl-carrier-protein] synthase II: FE251_05910.
  3-Ketopimeloyl-[acp] methyl ester <=> 3-Hydroxypimeloyl-[acp] methyl ester. 3-Ketopimeloyl-[acp] methyl ester + NADPH + H+ <=> 3-Hydroxypimeloyl-[acp] methyl ester + NADP+ (R10120, EC 1.1.1.100). Catalysed by 3-oxoacyl-[acyl-carrier protein] reductase: FE251_10660, FE251_14325, FE251_14575.
  Riboflavin <=> FMN. ATP + Riboflavin <=> ADP + FMN (R00549, EC 2.7.1.26). Catalysed by riboflavin kinase / FMN adenylyltransferase: FE251_05065.
  FMN <=> FAD. ATP + FMN <=> Diphosphate + FAD (R00161, EC 2.7.7.2). Catalysed by riboflavin kinase / FMN adenylyltransferase: FE251_05065.
  Thiamin monophosphate <=> Thiamin diphosphate. ATP + Thiamin monophosphate <=> ADP + Thiamin diphosphate (R00617, EC 2.7.4.16). Catalysed by thiamine-monophosphate kinase: FE251_11000.
  2-Methoxy-6-all-trans-polyprenyl-1,4-benzoquinol <=> 5-Methoxy-2-methyl-3-(all-trans-polyprenyl)benzene-1,4-diol. S-Adenosyl-L-methionine + 2-Methoxy-6-all-trans-polyprenyl-1,4-benzoquinol <=> S-Adenosyl-L-homocysteine + 5-Methoxy-2-methyl-3-(all-trans-polyprenyl)benzene-1,4-diol (R09737, EC 2.1.1.201). Catalysed by demethylmenaquinone methyltransferase / 2-methoxy-6-polyprenyl-1,4-benzoquinol methylase: FE251_14655.
  UDP-glucose <=> UDP-glucuronate. UDP-glucose + H2O + 2 NAD+ <=> UDP-glucuronate + 2 NADH + 2 H+ (R00286, EC 1.1.1.22). Catalysed by UDPglucose 6-dehydrogenase: FE251_02885.
  Xylitol <=> D-Xylulose. Xylitol + NAD+ <=> D-Xylulose + NADH + H+ (R01896, EC 1.1.1.14). Catalysed by L-iditol 2-dehydrogenase: FE251_11995.
  D-Xylulose <=> D-Xylulose 5-phosphate. ATP + D-Xylulose <=> ADP + D-Xylulose 5-phosphate (R01639, EC 2.7.1.17). Catalysed by xylulokinase: FE251_01260, xylB (FE251_03940).
  N1-(5-Phospho-alpha-D-ribosyl)-5,6-dimethylbenzimidazole <=> alpha-Ribazole. N1-(5-Phospho-alpha-D-ribosyl)-5,6-dimethylbenzimidazole + H2O <=> alpha-Ribazole + Orthophosphate (R04594, EC 3.1.3.73). Catalysed by ribonuclease H / adenosylcobalamin/alpha-ribazole phosphatase: FE251_05995.
  Coproporphyrin III <=> Fe-coproporphyrin III. Fe-coproporphyrin III + 2 H+ <=> Coproporphyrin III + Fe2+ (R11329, EC 4.99.1.9). Catalysed by protoporphyrin/coproporphyrin ferrochelatase: FE251_06775.
  Fe-coproporphyrin III <=> Heme. Fe-coproporphyrin III + 2 Hydrogen peroxide <=> Heme + 2 CO2 + 4 H2O (R11522, EC 1.3.98.5). Catalysed by hydrogen peroxide-dependent heme synthase: FE251_06780.
  Nicotinate D-ribonucleotide <=> Deamino-NAD+. ATP + Nicotinate D-ribonucleotide <=> Diphosphate + Deamino-NAD+ (R03005, EC 2.7.7.18). Catalysed by nicotinate-nucleotide adenylyltransferase: FE251_10490.
  Deamino-NAD+ <=> NAD+. ATP + Deamino-NAD+ + Ammonia <=> AMP + Diphosphate + NAD+ (R00189, EC 6.3.1.5). Catalysed by NAD+ synthase: nadE (FE251_03695).
  L-Leucine <=> 4-Methyl-2-oxopentanoate. L-Leucine + 2-Oxoglutarate <=> 4-Methyl-2-oxopentanoate + L-Glutamate (R01090, EC 2.6.1.42). Catalysed by branched-chain amino acid aminotransferase: FE251_04460, FE251_08495.
  4-Methyl-2-oxopentanoate + Thiamin diphosphate <=> 3-Methyl-1-hydroxybutyl-ThPP + CO2 (R07601, EC 1.2.4.4). Catalysed by 2-oxoisovalerate dehydrogenase E1 component subunit alpha: pdhA (FE251_14970); 2-oxoisovalerate dehydrogenase E1 component subunit beta: FE251_14965.
  3-Methyl-1-hydroxybutyl-ThPP + Enzyme N6-(lipoyl)lysine <=> [Dihydrolipoyllysine-residue (2-methylpropanoyl)transferase] S-(3-methylbutanoyl)dihydrolipoyllysine + Thiamin diphosphate (R07602, EC 1.2.4.4). Catalysed by 2-oxoisovalerate dehydrogenase E1 component subunit alpha: pdhA; 2-oxoisovalerate dehydrogenase E1 component subunit beta: FE251_14965.
  [Dihydrolipoyllysine-residue (2-methylpropanoyl)transferase] S-(3-methylbutanoyl)dihydrolipoyllysine <=> 3-Methylbutanoyl-CoA + Enzyme N6-(dihydrolipoyl)lysine. 3-Methylbutanoyl-CoA + Enzyme N6-(dihydrolipoyl)lysine <=> CoA + [Dihydrolipoyllysine-residue (2-methylpropanoyl)transferase] S-(3-methylbutanoyl)dihydrolipoyllysine (R04097, EC 2.3.1.168). Catalysed by 2-oxoisovalerate dehydrogenase E2 component (dihydrolipoyl transacylase): FE251_14960.
  Oxaloacetate <=> L-Aspartate. L-Aspartate + 2-Oxoglutarate <=> Oxaloacetate + L-Glutamate (R00355, EC 2.6.1.1). Catalysed by aspartate aminotransferase: FE251_13410.
  (6Z,9Z,12Z,15Z,18Z,21Z)-Tetracosahexaenoyl-CoA => (2E,6Z,9Z,12Z,15Z,18Z,21Z)-Tetracosaheptaenoyl-CoA. (6Z,9Z,12Z,15Z,18Z,21Z)-Tetracosahexaenoyl-CoA + Oxygen <=> (2E,6Z,9Z,12Z,15Z,18Z,21Z)-Tetracosaheptaenoyl-CoA + Hydrogen peroxide (R07934, EC 1.3.3.6). Catalysed by acyl-CoA oxidase: FE251_14310.
  (6Z,9Z,12Z,15Z,18Z)-Tetracosapentaenoyl-CoA => (2E,6Z,9Z,12Z,15Z,18Z)-Tetracosahexaenoyl-CoA. (6Z,9Z,12Z,15Z,18Z)-Tetracosapentaenoyl-CoA + Oxygen <=> (2E,6Z,9Z,12Z,15Z,18Z)-Tetracosahexaenoyl-CoA + Hydrogen peroxide (R07950, EC 1.3.3.6). Catalysed by acyl-CoA oxidase: FE251_14310.
  Indoleglycerol phosphate <=> Indole. Indoleglycerol phosphate <=> Indole + D-Glyceraldehyde 3-phosphate (R02340, EC 4.2.1.20). Catalysed by tryptophan synthase alpha chain: FE251_07140; tryptophan synthase beta chain: trpB.
  7,8-Dihydroneopterin 3'-triphosphate <=> 6-Carboxy-5,6,7,8-tetrahydropterin. 7,8-Dihydroneopterin 3'-triphosphate + H2O <=> 6-Carboxy-5,6,7,8-tetrahydropterin + Acetaldehyde + Triphosphate (R09959, EC 4.1.2.50). Catalysed by 6-pyruvoyltetrahydropterin/6-carboxytetrahydropterin synthase: FE251_03710.
  Acetate <=> Acetyl-CoA. ATP + Acetate + CoA <=> AMP + Diphosphate + Acetyl-CoA (R00235, EC 6.2.1.1). Catalysed by acetyl-CoA synthetase: acs (FE251_00965).
  5,10-Methylenetetrahydrofolate <=> 5-Methyltetrahydrofolate. 5-Methyltetrahydrofolate + NAD+ <=> 5,10-Methylenetetrahydrofolate + NADH + H+ (R07168, EC 1.5.1.54). Catalysed by methylenetetrahydrofolate reductase (NADH): FE251_00345.
  2-Oxo-3-hydroxy-4-phosphobutanoate <=> O-Phospho-4-hydroxy-L-threonine. O-Phospho-4-hydroxy-L-threonine + 2-Oxoglutarate <=> 2-Oxo-3-hydroxy-4-phosphobutanoate + L-Glutamate (R05085, EC 2.6.1.52). Catalysed by phosphoserine aminotransferase: FE251_01755.
  D-Galactonate <=> 2-Dehydro-3-deoxy-D-galactonate. D-Galactonate <=> 2-Dehydro-3-deoxy-D-galactonate + H2O (R03033, EC 4.2.1.6). Catalysed by galactonate dehydratase: FE251_00640.
  Thiamin monophosphate <=> Thiamine. Thiamin monophosphate + H2O <=> Thiamine + Orthophosphate (R02135, EC 3.1.3.1, 3.1.3.100). Catalysed by alkaline phosphatase: FE251_11985; ribosome biogenesis GTPase / thiamine phosphate phosphatase: rsgA (FE251_03365).
  2-trans,6-trans-Farnesal <=> Farnesoic acid. 2-trans,6-trans-Farnesal + NAD+ + H2O <=> Farnesoic acid + NADH + H+ (R08146, EC 1.2.1.3). Catalysed by aldehyde dehydrogenase (NAD+): FE251_10885.
  Coenzyme F420-0 <=> Coenzyme F420-1. Coenzyme F420-0 + GTP + L-Glutamate <=> Coenzyme F420-1 + GDP + Orthophosphate (R09399, EC 6.3.2.31). Catalysed by coenzyme F420-0:L-glutamate ligase / coenzyme F420-1:gamma-L-glutamate ligase: cofE (FE251_04610).
  Coenzyme F420-1 <=> Coenzyme F420. Coenzyme F420-1 + GTP + L-Glutamate <=> Coenzyme F420 + GDP + Orthophosphate (R09400, EC 6.3.2.34). Catalysed by coenzyme F420-0:L-glutamate ligase / coenzyme F420-1:gamma-L-glutamate ligase: cofE.
  L-Threonine <=> 2-Oxobutanoate. L-Threonine <=> 2-Oxobutanoate + Ammonia (R00996, EC 4.3.1.19). Catalysed by threonine dehydratase: FE251_02390.
  7,8-Dihydroneopterin 3'-triphosphate <=> 6-Pyruvoyltetrahydropterin. 7,8-Dihydroneopterin 3'-triphosphate <=> 6-Pyruvoyltetrahydropterin + Triphosphate (R04286, EC 4.2.3.12). Catalysed by 6-pyruvoyltetrahydropterin/6-carboxytetrahydropterin synthase: FE251_03710.
  Very-long-chain acyl-CoA <=> Very-long-chain alpha-carboxyacyl-CoA. ATP + Very-long-chain acyl-CoA + HCO3- <=> ADP + Orthophosphate + Very-long-chain alpha-carboxyacyl-CoA (R13256, EC 6.4.1.-). Catalysed by acetyl-CoA/propionyl-CoA/long-chain acyl-CoA carboxylase, biotin carboxylase, biotin carboxyl carrier protein: FE251_02735; propionyl-CoA/long-chain acyl-CoA carboxylase carboxyl transferase subunit: FE251_02775.
  (2R)-3-Sulfolactate <=> 3-Sulfopyruvate. (2R)-3-Sulfolactate + NAD+ <=> 3-Sulfopyruvate + NADH + H+ (R07136, EC 1.1.1.37). Catalysed by malate dehydrogenase: FE251_12650.
  L-Arginine <=> L-Ornithine + Urea. L-Arginine + H2O <=> L-Ornithine + Urea (R00551, EC 3.5.3.1). Catalysed by arginase: FE251_09320.
  N(gamma)-Acetyldiaminobutyrate <=> Ectoine. N(gamma)-Acetyldiaminobutyrate <=> H2O + Ectoine (R06979, EC 4.2.1.108). Catalysed by L-ectoine synthase: FE251_03990.
  Propanoyl-CoA <=> Propenoyl-CoA. Propanoyl-CoA + Oxygen <=> Propenoyl-CoA + Hydrogen peroxide (R12356, EC 1.3.3.6). Catalysed by acyl-CoA oxidase: FE251_14310.
  O-Phospho-L-homoserine <=> L-Threonine. O-Phospho-L-homoserine + H2O <=> L-Threonine + Orthophosphate (R01466, EC 4.2.3.1). Catalysed by threonine synthase: FE251_12255.
  Nitrate <=> Nitrite. Nitrite + Acceptor + H2O <=> Nitrate + Reduced acceptor (R00798, EC 1.7.99.-). Catalysed by nitrate reductase / nitrite oxidoreductase, alpha subunit: FE251_01600; nitrate reductase gamma subunit: narI (FE251_01615).
  L-Ribulose 5-phosphate <=> D-Xylulose 5-phosphate (R05850, EC 5.1.3.4). Catalysed by L-ribulose-5-phosphate 4-epimerase: FE251_13785.
  D-Galacturonate <=> D-Tagaturonate (R01983, EC 5.3.1.12). Catalysed by glucuronate isomerase: uxaC.
  L-Serine <=> Pyruvate. L-Serine <=> Pyruvate + Ammonia (R00220, EC 4.3.1.19). Catalysed by threonine dehydratase: FE251_02390.
  3-Aminopropanal <=> beta-Alanine. 3-Aminopropanal + NAD+ + H2O <=> beta-Alanine + NADH + H+ (R00904, EC 1.2.1.3). Catalysed by aldehyde dehydrogenase (NAD+): FE251_10885.
  L-Glutamate + L-Cysteine <=> gamma-L-Glutamyl-L-cysteine. ATP + L-Glutamate + L-Cysteine <=> ADP + Orthophosphate + gamma-L-Glutamyl-L-cysteine (R00894, EC 6.3.2.2). Catalysed by glutamate---cysteine ligase / carboxylate-amine ligase: FE251_07550.
  Decaprenol phosphate + UDP-N-acetyl-D-glucosamine <=> GlcNAc-pyrophosphoryldecaprenol. UDP-N-acetyl-D-glucosamine + Decaprenol phosphate <=> UMP + GlcNAc-pyrophosphoryldecaprenol (R12075, EC 2.7.8.35). Catalysed by UDP-GlcNAc:undecaprenyl-phosphate/decaprenyl-phosphate GlcNAc-1-phosphate transferase: FE251_12215.
  GlcNAc-pyrophosphoryldecaprenol + dTDP-L-rhamnose <=> Rhamnosyl-N-acetyl-glucosaminyl-decaprenyl diphosphate. dTDP-L-rhamnose + GlcNAc-pyrophosphoryldecaprenol <=> dTDP + Rhamnosyl-N-acetyl-glucosaminyl-decaprenyl diphosphate (R12077, EC 2.4.1.289). Catalysed by N-acetylglucosaminyl-diphospho-decaprenol L-rhamnosyltransferase: FE251_03060, FE251_13195.
  1D-myo-Inositol 3-phosphate <=> myo-Inositol. 1D-myo-Inositol 3-phosphate + H2O <=> myo-Inositol + Orthophosphate (R01187, EC 3.1.3.25). Catalysed by myo-inositol-1(or 4)-monophosphatase: FE251_08685.
  N4-Acetylaminobutanal <=> 4-Acetamidobutanoate. N4-Acetylaminobutanal + NAD+ + H2O <=> 4-Acetamidobutanoate + NADH + H+ (R05050, EC 1.2.1.3). Catalysed by aldehyde dehydrogenase (NAD+): FE251_10885.
  1-Acyl-sn-glycerol 3-phosphate <=> Phosphatidate. Phosphatidate + CoA <=> 1-Acyl-sn-glycerol 3-phosphate + Acyl-CoA (R02241, EC 2.3.1.51). Catalysed by 1-acyl-sn-glycerol-3-phosphate acyltransferase: FE251_07885, FE251_08815, FE251_08840.
  2,5-Dioxopentanoate <=> 2-Oxoglutarate. 2,5-Dioxopentanoate + NADP+ + H2O <=> 2-Oxoglutarate + NADPH + H+ (R00264, EC 1.2.1.3). Catalysed by aldehyde dehydrogenase (NAD+): FE251_10885.
  (S)-1-Pyrroline-5-carboxylate <=> L-Proline. L-Proline + NAD+ <=> (S)-1-Pyrroline-5-carboxylate + NADH + H+ (R01248, EC 1.5.1.2). Catalysed by pyrroline-5-carboxylate reductase: proC.
  1,6-Anhydro-N-acetyl-beta-muramate <=> N-Acetylmuramic acid 6-phosphate. ATP + 1,6-Anhydro-N-acetyl-beta-muramate + H2O <=> ADP + N-Acetylmuramic acid 6-phosphate (R12755, EC 2.7.1.170). Catalysed by anhydro-N-acetylmuramic acid kinase: FE251_09665.
  Phosphatidate <=> CDP-diacylglycerol. CTP + Phosphatidate <=> Diphosphate + CDP-diacylglycerol (R01799, EC 2.7.7.41). Catalysed by phosphatidate cytidylyltransferase: FE251_04980.
  L-Arogenate <=> L-Phenylalanine. L-Arogenate <=> L-Phenylalanine + H2O + CO2 (R00691, EC 4.2.1.51). Catalysed by prephenate dehydratase: pheA.
  Nitrate <=> Nitrite. Nitrate + Hydroquinone <=> Nitrite + Quinone + H2O (R09497, EC 1.7.5.1). Catalysed by nitrate reductase / nitrite oxidoreductase, alpha subunit: FE251_01600; nitrate reductase gamma subunit: narI.
  UDP-N-acetyl-alpha-D-glucosamine <=> UDP-N-acetyl-D-mannosamine (R00420, EC 5.1.3.14). Catalysed by UDP-N-acetylglucosamine 2-epimerase (non-hydrolysing): FE251_03035.
  Hexadecanoic acid <=> Palmitoyl-CoA. ATP + Hexadecanoic acid + CoA <=> AMP + Palmitoyl-CoA + Diphosphate (R01280, EC 6.2.1.3). Catalysed by long-chain-fatty-acid---CoA ligase: FE251_02455, FE251_04595, FE251_06220, FE251_08855.
  Ubiquinone + NADH + H+ => Ubiquinol + NAD+. Ubiquinone + NADH + H+ + 4 H+ <=> Ubiquinol + NAD+ + 4 H+ (R11945, EC 7.1.1.2). Catalysed by NADH-quinone oxidoreductase subunit A: FE251_13550; NADH-quinone oxidoreductase subunit B: FE251_13545; NADH-quinone oxidoreductase subunit C: FE251_13540; NADH-quinone oxidoreductase subunit D: FE251_13535; NADH-quinone oxidoreductase subunit E: nuoE (FE251_13530); NADH-quinone oxidoreductase subunit F: nuoF (FE251_13525); NADH-quinone oxidoreductase subunit G: FE251_13520; NADH-quinone oxidoreductase subunit H: nuoH (FE251_13515); NADH-quinone oxidoreductase subunit I: nuoI (FE251_13510); NADH-quinone oxidoreductase subunit J: FE251_13505; NADH-quinone oxidoreductase subunit K: nuoK (FE251_13500); NADH-quinone oxidoreductase subunit L: nuoL (FE251_13495); NADH-quinone oxidoreductase subunit M: FE251_13490; NADH-quinone oxidoreductase subunit N: nuoN (FE251_13485).
  D-Ribose 5-phosphate <=> 5-Phospho-alpha-D-ribose 1-diphosphate. ATP + D-Ribose 5-phosphate <=> AMP + 5-Phospho-alpha-D-ribose 1-diphosphate (R01049, EC 2.7.6.1). Catalysed by ribose-phosphate pyrophosphokinase: FE251_02210.
  D-Ribose 5-phosphate + D-Glyceraldehyde 3-phosphate + L-Glutamine <=> Pyridoxal phosphate. D-Ribose 5-phosphate + D-Glyceraldehyde 3-phosphate + L-Glutamine <=> Pyridoxal phosphate + L-Glutamate + 3 H2O + Orthophosphate (R10089, EC 4.3.3.6). Catalysed by pyridoxal 5'-phosphate synthase pdxS subunit: pdxS (FE251_08330); pyridoxal 5'-phosphate synthase pdxT subunit: pdxT (FE251_08320).
  2-Oxoadipate <=> Glutaryl-CoA. 2-Oxoadipate + CoA + NAD+ <=> Glutaryl-CoA + CO2 + NADH + H+ (R01933, EC 1.2.1.-). Catalysed by dihydrolipoyl dehydrogenase: lpdA.
  Malonyl-[acyl-carrier protein] + Hexadecanoyl-[acp] <=> 3-Oxostearoyl-[acp]. Hexadecanoyl-[acp] + Malonyl-[acyl-carrier protein] <=> 3-Oxostearoyl-[acp] + Acyl-carrier protein + CO2 (R07762, EC 2.3.1.179). Catalysed by 3-oxoacyl-[acyl-carrier-protein] synthase II: FE251_05910.
  3-Oxostearoyl-[acp] <=> (3R)-3-Hydroxyoctadecanoyl-[acyl-carrier protein]. 3-Oxostearoyl-[acp] + NADPH + H+ <=> (3R)-3-Hydroxyoctadecanoyl-[acyl-carrier protein] + NADP+ (R07763, EC 1.1.1.100). Catalysed by 3-oxoacyl-[acyl-carrier protein] reductase: FE251_10660, FE251_14325, FE251_14575.
  Octanoic acid <=> [Lipoyl-carrier protein E2]-N6-octanoyl-L-lysine. ATP + Octanoic acid + Lipoyl-carrier protein E2 <=> [Lipoyl-carrier protein E2]-N6-octanoyl-L-lysine + AMP + Diphosphate (R12429, EC 6.3.1.20). Catalysed by lipoate---protein ligase: FE251_04470.
  Retinol <=> Retinal. Retinol + NAD+ <=> Retinal + NADH + H+ (R02124, EC 1.1.1.1). Catalysed by alcohol dehydrogenase, propanol-preferring: FE251_05535, adhP (FE251_05940), FE251_09260, FE251_09485.
  CoA <=> Acyl-carrier protein. CoA + Apo-[acyl-carrier protein] <=> Adenosine 3',5'-bisphosphate + Acyl-carrier protein (R01625, EC 2.7.8.7). Catalysed by holo-[acyl-carrier protein] synthase: FE251_12990.
  Propanoyl-CoA <=> Propanoyl phosphate. Propanoyl-CoA + Orthophosphate <=> Propanoyl phosphate + CoA (R00921, EC 2.3.1.8). Catalysed by phosphate acetyltransferase: FE251_12815.
  Propanoyl-CoA <=> Enzyme N6-(S-propyldihydrolipoyl)lysine. Propanoyl-CoA + Enzyme N6-(dihydrolipoyl)lysine <=> CoA + Enzyme N6-(S-propyldihydrolipoyl)lysine (R10998, EC 2.3.1.168). Catalysed by 2-oxoisovalerate dehydrogenase E2 component (dihydrolipoyl transacylase): FE251_14960.
  2,5-Dichloro-4-oxohex-2-enedioate <=> 2,5-Dichloro-carboxymethylenebut-2-en-4-olide. 2,5-Dichloro-carboxymethylenebut-2-en-4-olide + H2O <=> 2,5-Dichloro-4-oxohex-2-enedioate (R06835, EC 3.1.1.45). Catalysed by carboxymethylenebutenolidase: FE251_09760.
  Fumarate <=> L-Aspartate. L-Aspartate <=> Fumarate + Ammonia (R00490, EC 4.3.1.1). Catalysed by aspartate ammonia-lyase: aspA (FE251_12885).
  L-Glutamate <=> L-Glutamine. L-Glutamine + H2O <=> L-Glutamate + Ammonia (R00256, EC 3.5.1.2, 6.3.5.5). Catalysed by carbamoyl-phosphate synthase large subunit: carB, FE251_11490; carbamoyl-phosphate synthase small subunit: carA; phosphoribosylformylglycinamidine synthase subunit PurQ / glutaminase: purQ.
  L-Glutamate <=> D-Glutamate (R00260, EC 5.1.1.3). Catalysed by glutamate racemase: FE251_03525.
  2-Oxoglutarate <=> L-Glutamate. 2 L-Glutamate + NADP+ <=> L-Glutamine + 2-Oxoglutarate + NADPH + H+ (R00114, EC 1.4.1.13). Catalysed by glutamate synthase (NADPH) large chain: gltB; glutamate synthase (NADPH) small chain: FE251_08120.
  L-Glutamate <=> (S)-1-Pyrroline-5-carboxylate. (S)-1-Pyrroline-5-carboxylate + NAD+ + 2 H2O <=> L-Glutamate + NADH + H+ (R00707, EC 1.2.1.88). Catalysed by RHH-type transcriptional regulator, proline utilization regulon repressor / proline dehydrogenase / delta 1-pyrroline-5-carboxylate dehydrogenase: FE251_02630.
  (4R)-4-Hydroxy-2-oxoglutarate <=> L-erythro-4-Hydroxyglutamate. L-erythro-4-Hydroxyglutamate + 2-Oxoglutarate <=> (4R)-4-Hydroxy-2-oxoglutarate + L-Glutamate (R05052, EC 2.6.1.1). Catalysed by aspartate aminotransferase: FE251_13410.
  L-erythro-4-Hydroxyglutamate <=> L-1-Pyrroline-3-hydroxy-5-carboxylate. L-1-Pyrroline-3-hydroxy-5-carboxylate + NAD+ + 2 H2O <=> L-erythro-4-Hydroxyglutamate + NADH + H+ (R04444, EC 1.2.1.88). Catalysed by RHH-type transcriptional regulator, proline utilization regulon repressor / proline dehydrogenase / delta 1-pyrroline-5-carboxylate dehydrogenase: FE251_02630.
  L-erythro-4-Hydroxyglutamate <=> L-1-Pyrroline-3-hydroxy-5-carboxylate. L-1-Pyrroline-3-hydroxy-5-carboxylate + NADP+ + 2 H2O <=> L-erythro-4-Hydroxyglutamate + NADPH + H+ (R04445, EC 1.2.1.88). Catalysed by RHH-type transcriptional regulator, proline utilization regulon repressor / proline dehydrogenase / delta 1-pyrroline-5-carboxylate dehydrogenase: FE251_02630.
  L-erythro-4-Hydroxyglutamate <=> L-4-Hydroxyglutamate semialdehyde. L-erythro-4-Hydroxyglutamate + NADH + H+ <=> L-4-Hydroxyglutamate semialdehyde + NAD+ + H2O (R05051, EC 1.2.1.88). Catalysed by RHH-type transcriptional regulator, proline utilization regulon repressor / proline dehydrogenase / delta 1-pyrroline-5-carboxylate dehydrogenase: FE251_02630.
  Pyridoxine <=> Pyridoxine phosphate. ATP + Pyridoxine <=> ADP + Pyridoxine phosphate (R01909, EC 2.7.1.35). Catalysed by pyridoxine kinase: thiD (FE251_01740).
  Glycine <=> L-Threonine. L-Threonine <=> Glycine + Acetaldehyde (R00751, EC 4.1.2.48). Catalysed by threonine aldolase: FE251_15245.
  Ammonia <=> Carbamoyl phosphate. ATP + Ammonia + HCO3- <=> ADP + Carbamoyl phosphate + H2O (R00150, EC 2.7.2.2). Catalysed by carbamate kinase: FE251_02040.
  Pyruvate <=> (S)-Lactate. (S)-Lactate + 2 Ferricytochrome c <=> Pyruvate + 2 Ferrocytochrome c + 2 H+ (R00196, EC 1.1.2.3). Catalysed by L-lactate dehydrogenase (cytochrome): FE251_06335.
  Acetate <=> Acetyl adenylate. ATP + Acetate <=> Diphosphate + Acetyl adenylate (R00316, EC 6.2.1.1). Catalysed by acetyl-CoA synthetase: acs.
  Acetyl adenylate <=> Acetyl-CoA. Acetyl adenylate + CoA <=> AMP + Acetyl-CoA (R00236, EC 6.2.1.1). Catalysed by acetyl-CoA synthetase: acs.
  Acetaldehyde <=> Acetate. Acetaldehyde + NAD+ + H2O <=> Acetate + NADH + H+ (R00710, EC 1.2.1.3). Catalysed by aldehyde dehydrogenase (NAD+): FE251_10885.
  Acetaldehyde <=> Acetate. Acetaldehyde + NADP+ + H2O <=> Acetate + NADPH + H+ (R00711, EC 1.2.1.-). Catalysed by aldehyde dehydrogenase: FE251_07525.
  Acetyl phosphate <=> Acetate. Acetyl phosphate + H2O <=> Acetate + Orthophosphate (R00317, EC 3.6.1.7). Catalysed by acylphosphatase: FE251_00775.
  Pyruvate <=> Acetyl-CoA. Pyruvate + CoA + NAD+ <=> Acetyl-CoA + CO2 + NADH + H+ (R00209, EC 1.2.1.104). Catalysed by pyruvate dehydrogenase E1 component: aceE (FE251_05945); dihydrolipoyl dehydrogenase: lpdA; pyruvate dehydrogenase E2 component (dihydrolipoyllysine-residue acetyltransferase): sucB (FE251_08990).
  Pyruvate <=> Acetyl-CoA. Acetyl-CoA + Formate <=> CoA + Pyruvate (R00212, EC 2.3.1.54). Catalysed by formate C-acetyltransferase: pflB (FE251_08615).
  Pyruvate <=> (R)-Lactate. (R)-Lactate + Acceptor <=> Pyruvate + Reduced acceptor (R00297, EC 1.1.99.6). Catalysed by D-lactate dehydrogenase: FE251_00275.
  Pyruvate <=> (S)-Lactate. (S)-Lactate + NAD+ <=> Pyruvate + NADH + H+ (R00703, EC 1.1.1.27). Catalysed by L-lactate dehydrogenase: FE251_05230.
  Pyruvate <=> L-Cysteine. L-Cysteine + H2O <=> Hydrogen sulfide + Pyruvate + Ammonia (R00782, EC 4.4.1.13). Catalysed by cysteine-S-conjugate beta-lyase: FE251_11455.
  L-Cystine <=> Thiocysteine. L-Cystine + H2O <=> Pyruvate + Ammonia + Thiocysteine (R02408, EC 4.4.1.13). Catalysed by cysteine-S-conjugate beta-lyase: FE251_11455.
  L-Cysteate <=> 3-Sulfopyruvate. L-Cysteate + 2-Oxoglutarate <=> 3-Sulfopyruvate + L-Glutamate (R02433, EC 2.6.1.1). Catalysed by aspartate aminotransferase: FE251_13410.
  D-Alanine <=> D-Alanyl-D-alanine. ATP + 2 D-Alanine <=> ADP + Orthophosphate + D-Alanyl-D-alanine (R01150, EC 6.3.2.4). Catalysed by D-alanine-D-alanine ligase: FE251_11010, FE251_15315.
  Pyruvate <=> Mercaptopyruvate. Mercaptopyruvate + Thioredoxin <=> Hydrogen sulfide + Pyruvate + Thioredoxin disulfide (R03105, EC 2.8.1.2). Catalysed by thiosulfate/3-mercaptopyruvate sulfurtransferase: FE251_09715.
  Pyruvate <=> Acetate. Pyruvate + Ubiquinone + H2O <=> Acetate + Ubiquinol + CO2 (R03145, EC 1.2.5.1). Catalysed by pyruvate dehydrogenase (quinone): FE251_10325.
  3-Sulfinylpyruvate <=> 3-Sulfino-L-alanine. 3-Sulfino-L-alanine + 2-Oxoglutarate <=> 3-Sulfinylpyruvate + L-Glutamate (R02619, EC 2.6.1.1). Catalysed by aspartate aminotransferase: FE251_13410.
